Phospholipid Biosynthesis CL(10:0/15:1(9Z)/20:1(11Z)/25:1(9Z)) (PW756721)

Organism: Escherichia coli
Category: Metabolic

Description
Phospholipids are membrane components in E. coli. The major phospholipids of E. coli are phosphatidylethanolamine, phosphatidylglycerol and cardiolipin. All phospholipids contain sn-glycerol-3-phosphate esterified with fatty acids at the sn-1 and sn-2 positions. The reaction starts from a glycerone phosphate (dihydroxyacetone phosphate) produced in glycolysis. The glycerone phosphate is transformed to a sn-glycerol 3-phosphate (glycerol 3 phosphate) by NADPH driven glycerol-3-phosphate dehydrogenase. Sn-glycerol 3-phosphate is transformed to a 1-acyl-sn-glycerol 3-phosphate(1-oleyl-2-lyso-phosphatidate , 1-palmitoylglycerol 3-phosphate , 1-stearoyl-sn-glycerol 3-phosphate). This can be achieve by a sn-glycerol-3-phosphate 1-0-acyltransferase that interacts either with a long-chain acyl-CoA or with an acyl-[acp]. The 1-acyl-sn-glycerol 3-phosphate is transformed into a 1,2-diacyl-sn-glycerol 3-phosphate through a 1-acylglycerol-3-phosphate O-acyltransferase. This compound is then converted into a CPD-diacylglycerol through a CTP (phosphatidate cytididyltransferase. CPD-diacylglycerol can be transformed either to a L-1-phosphatidylserine or a L-1-phosphatidylglycerol-phosphate through a phosphatidylserine synthase or a phosphatidylglycerophosphate synthase respectively. The L-1-phosphatidylserine transforms into L-1-phosphatidylethanolamine through a phosphatidylserine decarboxylase, o the other hand L-1-phosphatidylglycerol-phosphate gets transformed into a L-1-phosphatidyl-glycerol through a phosphatidylglycerophosphatase. These 2 products combines produce a cardiolipin and a ethanolamine. The L-1 phosphatidyl-glycerol can also interact with cardiolipin synthase resulting in a glycerol and a cardiolipin.

References
PMID 26443744